recon2 (opencobra/cobratoolbox): Exchange and demand reactions
Organism: an organism or community that the file does not name
28 reactions.

Boundary reactions, extracellular space, both ways: fumarate(2-); 5'-xanthylate(2-); dCMP(2-); hexanoate.
Boundary reactions, cytosol, enters the system: other component of biomass.
Boundary reactions, cytosol, both ways: 9H-xanthine; UDP-alpha-D-glucuronate(3-); spermidine(3+); 1-alkyl-2-acyl-glycero-3-phosphoethanolamine zwitterion; phosphoenolpyruvate; N-carbamoyl-beta-alaninate; L-kynurenine; isocitrate(3-); L-homocysteine; D-glyceraldehyde; D-glucuronate; L-cystathionine; (5-hydroxyindol-3-yl)acetic acid; 3-phosphonato-D-glycerate(3-); 3-hydroxy-L-kynurenine; 3-hydroxyanthranilate; 2-phosphonato-D-glycerate(3-); L-2-aminoadipate(1-); creatinine; guanidinoacetic acid; choline phosphate(1-); choline alfoscerate.
Boundary reactions, mitochondrion, both ways: 4-hydroxybenzoate.